Path2Models BMID000000140512: Citrate cycle (TCA cycle)
Organism: Natrialba magadii (strain ATCC 43099 / DSM 3394 / NCIMB 2190 / MS3)
25 reactions and 48 genes.
The model assigns no subsystems; reactions are grouped by the KEGG pathway of their KEGG reaction, so a group may be only a fragment of its pathway. Arrows are two-way because the pipeline did not curate directions.

1. oxalosuccinate carboxy-lyase (2-oxoglutarate-forming), EC 1.1.1.41, 1.1.1.42, 4.1.1.-
   H(+) + oxalatosuccinate(3-) <-> CO(2) + 2-oxoglutarate  (intracellular)
   Genes: icd or MetaCyc_GJAP_2986_MONOMER
   KEGG R00268

2. 2-oxoglutarate:ferredoxin oxidoreductase (decarboxylating), EC 1.2.7.3
   2 H(+) + CO(2) + 2 reduced ferredoxin + succinyl-CoA(5-) <-> CoA + 2 oxidized ferredoxin + 2-oxoglutarate  (intracellular)
   Genes: NMAG_RS02575 or NMAG_RS02580 or NMAG_RS11420 or NMAG_RS11425 or lpdA or NMAG_RS08665 or NMAG_RS17550
   KEGG R01197

3. Isocitrate:NAD+ oxidoreductase (decarboxylating), EC 1.1.1.286, 1.1.1.41
   NAD(+) + isocitrate(3-) <-> NADH(2-) + CO(2) + 2-oxoglutarate  (intracellular)
   Genes: icd
   KEGG R00709

4. R00621, EC 1.2.4.2
   2 H(+) + 2-oxoglutarate + Thiamine diphosphate <-> CO(2) + 3-Carboxy-1-hydroxypropyl-ThPP  (intracellular)
   Genes: NMAG_RS02575 or NMAG_RS02580 or lpdA or NMAG_RS08665 or NMAG_RS11420 or NMAG_RS11425 or NMAG_RS17550
   KEGG R00621

5. R03316, EC 1.2.4.2
   [Dihydrolipoyllysine-residue succinyltransferase] S-succinyldihydrolipoyllysine + Thiamine diphosphate <-> 3-Carboxy-1-hydroxypropyl-ThPP + Enzyme N6-(lipoyl)lysine  (intracellular)
   Genes: NMAG_RS02575 or NMAG_RS02580 or lpdA or NMAG_RS08665 or NMAG_RS11420 or NMAG_RS11425 or NMAG_RS17550
   KEGG R03316

6. R03270, EC 1.2.4.1
   H(+) + [Dihydrolipoyllysine-residue acetyltransferase] S-acetyldihydrolipoyllysine + Thiamine diphosphate <-> 2-Hydroxyethyl-ThPP + Enzyme N6-(lipoyl)lysine  (intracellular)
   Genes: NMAG_RS08015 or pdhA or pdhA or NMAG_RS18770 or NMAG_RS19390 or NMAG_RS19395 or lpdA or NMAG_RS08010 or NMAG_RS08665 or NMAG_RS17550 or NMAG_RS19405
   KEGG R03270

7. pyruvate:thiamin diphosphate acetaldehydetransferase (decarboxylating), EC 1.2.4.1, 2.2.1.6, 4.1.1.1
   H(+) + H(+) + pyruvate + Thiamine diphosphate <-> CO(2) + 2-Hydroxyethyl-ThPP  (intracellular)
   Genes: NMAG_RS08015 or pdhA or pdhA or NMAG_RS18770 or NMAG_RS19390 or NMAG_RS19395 or ilvN or ilvB or NMAG_RS12115 or NMAG_RS18810 or lpdA or NMAG_RS08010 or NMAG_RS08665 or NMAG_RS17550 or NMAG_RS19405 or MetaCyc_GJAP_4090_MONOMER or MetaCyc_GJAP_3950_MONOMER or MetaCyc_GJAP_1694_MONOMER
   KEGG R00014

8. ATP:oxaloacetate carboxy-lyase (transphosphorylating;phosphoenolpyruvate-forming), EC 4.1.1.49
   CO(2) + ADP + phosphoenolpyruvate <-> ATP + oxaloacetate  (intracellular)
   Genes: NMAG_RS16965 or ppc or MetaCyc_GJAP_3561_MONOMER
   KEGG R00341

9. acetyl-CoA:oxaloacetate C-acetyltransferase (thioester-hydrolysing), EC 2.3.3.1, 2.3.3.3, 4.1.3.7
   H2O + acetyl-CoA(4-) + oxaloacetate <-> H(+) + CoA + citrate  (intracellular)
   Genes: citZ or NMAG_RS11630 or NMAG_RS11140 or citE or MetaCyc_GJAP_2459_MONOMER or MetaCyc_GJAP_1496_MONOMER or MetaCyc_GJAP_2462_MONOMER
   KEGG R00351

10. citrate hydro-lyase (cis-aconitate-forming), EC 4.2.1.3, 4.2.1.4
   H2O + cis-aconitate(3-) <-> citrate  (intracellular)
   Genes: NMAG_RS06410 or acnA or MetaCyc_GJAP_1354_MONOMER or MetaCyc_GJAP_3036_MONOMER
   KEGG R01325

11. acetyl-CoA:oxaloacetate C-acetyltransferase [(pro-S)-carboxymethyl-forming, ADP-phosphorylating], EC 2.3.3.8, 4.1.3.6
   CoA + citrate + ATP <-> acetyl-CoA(4-) + oxaloacetate + ADP + phosphate  (intracellular)
   Genes: citZ or NMAG_RS11630 or NMAG_RS11140 or citE
   KEGG R00352

12. acetyl-CoA:enzyme N6-(dihydrolipoyl)lysine S-acetyltransferase, EC 2.3.1.12
   dihydrolipoylprotein + acetyl-CoA(4-) <-> CoA + [Dihydrolipoyllysine-residue acetyltransferase] S-acetyldihydrolipoyllysine  (intracellular)
   Genes: NMAG_RS08010 or NMAG_RS19405 or lpdA or NMAG_RS08015 or pdhA or NMAG_RS08665 or NMAG_RS17550 or pdhA or NMAG_RS18770 or NMAG_RS19390 or NMAG_RS19395
   KEGG R02569

13. pyruvate:ferredoxin 2-oxidoreductase (CoA-acetylating), EC 1.2.7.-, 1.2.7.1
   H(+) + CO(2) + reduced ferredoxin + acetyl-CoA(4-) <-> CoA + oxidized ferredoxin + pyruvate  (intracellular)
   Genes: lpdA or NMAG_RS08010 or NMAG_RS08015 or pdhA or NMAG_RS08665 or NMAG_RS17550 or pdhA or NMAG_RS18770 or NMAG_RS19390 or NMAG_RS19395 or NMAG_RS19405 or MetaCyc_GJAP_562_MONOMER or MetaCyc_GJAP_2420_MONOMER
   KEGG R01196

14. (S)-malate:NAD+ oxidoreductase, EC 1.1.1.299, 1.1.1.37, 1.1.1.38
   H(+) + NADH(2-) + oxaloacetate <-> NAD(+) + (S)-malate  (intracellular)
   Genes: mdh
   KEGG R00342

15. (S)-malate hydro-lyase (fumarate-forming), EC 4.2.1.2
   H2O + fumarate(2-) <-> (S)-malate  (intracellular)
   Genes: NMAG_RS17385 or MetaCyc_GJAP_3649_MONOMER
   KEGG R01082

16. enzyme N6-(dihydrolipoyl)lysine:NAD+ oxidoreductase, EC 1.8.1.4
   H(+) + NADH(2-) + Enzyme N6-(lipoyl)lysine <-> dihydrolipoylprotein + NAD(+)  (intracellular)
   Genes: lpdA or NMAG_RS08665 or NMAG_RS17550 or NMAG_RS02575 or NMAG_RS02580 or NMAG_RS11420 or NMAG_RS11425 or NMAG_RS08010 or NMAG_RS08015 or pdhA or pdhA or NMAG_RS18770 or NMAG_RS19390 or NMAG_RS19395 or NMAG_RS19405
   KEGG R07618

17. succinyl-CoA:enzyme N6-(dihydrolipoyl)lysine S-succinyltransferase, EC 2.3.1.61
   dihydrolipoylprotein + succinyl-CoA(5-) <-> CoA + [Dihydrolipoyllysine-residue succinyltransferase] S-succinyldihydrolipoyllysine  (intracellular)
   Genes: NMAG_RS02575 or NMAG_RS02580 or lpdA or NMAG_RS08665 or NMAG_RS11420 or NMAG_RS11425 or NMAG_RS17550
   KEGG R02570

18. GTP:oxaloacetate carboxy-lyase (adding GTP;phosphoenolpyruvate-forming), EC 4.1.1.32
   H(+) + oxaloacetate + GTP <-> CO(2) + GDP(2-) + phosphoenolpyruvate  (intracellular)
   Genes: ppc or NMAG_RS16965
   KEGG R00431

19. ITP:oxaloacetate carboxy-lyase (adding ITP; phosphoenolpyruvate-forming), EC 4.1.1.32, 4.1.1.49
   H(+) + CO(2) + phosphoenolpyruvate + IDP <-> ITP(3-) + oxaloacetate  (intracellular)
   Genes: ppc or NMAG_RS16965
   KEGG R00726

20. Succinate:CoA ligase (IDP-forming), EC 6.2.1.4
   H(+) + phosphate + IDP + succinyl-CoA(5-) <-> CoA + succinate(2-) + ITP(3-)  (intracellular)
   Genes: sucD or sucC
   KEGG R00727

21. Succinate:CoA ligase (ADP-forming), EC 6.2.1.4, 6.2.1.5
   ADP + phosphate + succinyl-CoA(5-) <-> CoA + succinate(2-) + ATP  (intracellular)
   Genes: sucD or sucC
   KEGG R00405

22. Succinate:CoA ligase (GDP-forming), EC 6.2.1.4
   H(+) + CoA + succinate(2-) + GTP <-> GDP(2-) + phosphate + succinyl-CoA(5-)  (intracellular)
   Genes: sucD or sucC
   KEGG R00432

23. Succinate:ubiquinone oxidoreductase, EC 1.3.5.1
   succinate(2-) + Ubiquinone <-> Ubiquinol + fumarate(2-)  (intracellular)
   Genes: sdhC or NMAG_RS15085 or NMAG_RS15090 or NMAG_RS15095
   KEGG R02164

24. Isocitrate:NADP+ oxidoreductase, EC 1.1.1.42
   H(+) + oxalatosuccinate(3-) + NADPH <-> NADP(+) + isocitrate(3-)  (intracellular)
   Genes: icd
   KEGG R01899

25. isocitrate hydro-lyase (cis-aconitate-forming), EC 4.2.1.3
   H2O + cis-aconitate(3-) <-> isocitrate(3-)  (intracellular)
   Genes: NMAG_RS06410 or acnA
   KEGG R01900